Cardiolipin Biosynthesis CL(i-14:0/i-15:0/i-13:0/a-25:0)[rac] (SMP0435077)

Organism: Homo sapiens
Category: Metabolite Pathway / Metabolic

Description:
Cardiolipin (CL) is an important component of the inner mitochondrial membrane where it constitutes about 20% of the total lipid composition. It is essential for the optimal function of numerous enzymes that are involved in mitochondrial energy metabolism (Wikipedia). Cardiolipin biosynthesis occurs mainly in the mitochondria, but there also exists an alternative synthesis route for CDP-diacylglycerol that takes place in the endoplasmic reticulum. This second route may supplement this pathway. All membrane-localized enzymes are coloured dark green in the image. First, dihydroxyacetone phosphate (or glycerone phosphate) from glycolysis is used by the cytosolic enzyme glycerol-3-phosphate dehydrogenase [NAD(+)] to synthesize sn-glycerol 3-phosphate. Second, the mitochondrial outer membrane enzyme glycerol-3-phosphate acyltransferase esterifies an acyl-group to the sn-1 position of sn-glycerol 3-phosphate to form 1-acyl-sn-glycerol 3-phosphate (lysophosphatidic acid or LPA). Third, the enzyme 1-acyl-sn-glycerol-3-phosphate acyltransferase converts LPA into phosphatidic acid (PA or 1,2-diacyl-sn-glycerol 3-phosphate) by esterifying an acyl-group to the sn-2 position of the glycerol backbone. PA is then transferred to the inner mitochondrial membrane to continue cardiolipin synthesis. Fourth, magnesium-dependent phosphatidate cytidylyltransferase catalyzes the conversion of PA into CDP-diacylglycerol. Fifth, CDP-diacylglycerol--glycerol-3-phosphate 3-phosphatidyltransferase synthesizes phosphatidylglycerophosphate (PGP). Sixth, phosphatidylglycerophosphatase and protein-tyrosine phosphatase dephosphorylates PGP to form phosphatidylglycerol (PG). Last, cardiolipin synthase catalyzes the synthesis of cardiolipin by transferring a phosphatidyl group from a second CDP-diacylglycerol to PG. It requires a divalent metal cation cofactor.

Reactions among these elements:
1. Dihydroxyacetone phosphate + NADH => Glycerol 3-phosphate + NAD; enzyme: Glycerol-3-phosphate dehydrogenase [NAD(+)], cytoplasmic (GPD1)
2. Isotetradecanoyl-CoA + Glycerol 3-phosphate => Coenzyme A + LysoPA(i-14:0/0:0); enzyme: Glycerol-3-phosphate acyltransferase (GPAM)
3. LysoPA(i-14:0/0:0) + Isopentadecanoyl-CoA => PA(i-14:0/i-15:0) + Coenzyme A; enzyme: 1-Acyl-sn-glycerol-3-phosphate acyltransferase epsilon (AGPAT5)
4. Cytidine triphosphate + PA(i-14:0/i-15:0) => Pyrophosphate + CDP-DG(i-14:0/i-15:0); enzyme: Phosphatidate cytidylyltransferase 2 (CDS2)
5. CDP-DG(i-14:0/i-15:0) + Glycerol 3-phosphate => PGP(i-14:0/i-15:0) + Cytidine monophosphate; enzyme: CDP-diacylglycerol--glycerol-3-phosphate 3-phosphatidyltransferase, mitochondrial (PGS1)

Proteins:
Glycerol-3-phosphate dehydrogenase [NAD(+)], cytoplasmic (GPD1, P21695); 1-Acyl-sn-glycerol-3-phosphate acyltransferase epsilon (AGPAT5, Q9NUQ2); Phosphatidate cytidylyltransferase 2 (CDS2, O95674); CDP-diacylglycerol--glycerol-3-phosphate 3-phosphatidyltransferase, mitochondrial (PGS1, Q32NB8); Phosphatidylglycerophosphatase and protein-tyrosine phosphatase 1 (PTPMT1, Q8WUK0); Cardiolipin synthase (CRLS1, Q9UJA2); Glycerol-3-phosphate acyltransferase

Genes in the diagram:
GPAM

Metabolites:
CDP-DG(i-13:0/a-25:0); CDP-DG(i-14:0/i-15:0); Coenzyme A; Cytidine monophosphate; Cytidine triphosphate; Dihydroxyacetone phosphate; Glycerol 3-phosphate; Hydrogen Ion; Isopentadecanoyl-CoA; Isotetradecanoyl-CoA; LysoPA(i-14:0/0:0); NAD; NADH; PA(i-14:0/i-15:0); PG(16:0/16:0); PGP(i-14:0/i-15:0); Phosphate; Pyrophosphate; Water

References:
PMID 16678169, PMID 21173190, PMID 22409430, PMID 16460752, PMID 24549054, PMID 7772607, PMID 14702039, PMID 17974005